762948.4 (emmamglass/Bacterial_Pathogens_GENRE_Database): Amino sugar and nucleotide sugar metabolism
Organism: Rothia dentocariosa ATCC 17931
13 reactions and 10 genes.
The model file names no subsystems; reactions are grouped by the subsystem or pathway that their identifiers have in BiGG, VMH, KEGG or MetaCyc, so a group may be only a fragment of its pathway.
The model names genes by KEGG entries, such as roc:HF520_08005. These are probably homologs, not this organism's own genes.

- H2O <-> N-Acetyl-D-glucosaminide in the cytosol. [1,4-(N-Acetyl-beta-D-glucosaminyl)]n glycanohydrolase (EC 3.2.1.14), encoded by roc:HF520_08005.
- H2O -> N-Acetyl-beta-D-glucosamine in the cytosol. [1,4-(N-Acetyl-beta-D-glucosaminyl)]n glycanohydrolase (EC 3.2.1.14), encoded by roc:HF520_08005.
- N-Acetylmuramate + Protein N-pros-phosphohistidine <-> 2-acetamido-3-O-[(1R)-1-carboxylatoethyl]-2-deoxy-6-O-phosphonato-beta-D-glucopyranose + Protein histidine in the cytosol. Protein-N(pai)-phosphohistidine:sugar N(pai)-phosphotransferase (EC 2.7.1.69), encoded by rdn:HMPREF0733_10792.
- 5,7-Bis(acetylamino)-3,5,7,9-tetradeoxy-L-glycero-alpha-L-manno-2-nonulopyranosonic acid + CTP -> CMP-5,7-diacetamido-3,5,7,9-tetradeoxy-L-glycero-alpha-L-manno-non-2-ulopyranosonate + PPi + H+ in the cytosol. CTP:pseudaminate cytidylyltransferase (EC 2.7.7.81), encoded by raj:RA11412_1108.
- N-Acetylmannosamine 6-phosphate + H2O + Phosphoenolpyruvate -> N-Acetylneuraminate 9-phosphate + Phosphate in the cytosol. Phosphoenolpyruvate:N-Acetyl-D-Mannosamine-6-Phosphate C-(1-Carboxyvinyl)Transferase (Phosphate-Hydrolysing, 2-Carboxy-2-Oxoethyl-Forming) (EC 2.5.1.56, 2.5.1.57), encoded by dfl:DFE_1272.
- NADP + UDP-MurNAc <-> NADPH + H+ + UDP-N-acetylglucosamine enolpyruvate in the cytosol. UDP-N-acetylmuramate:NADP+ oxidoreductase (EC 1.1.1.158, 1.3.1.98), encoded by rdn:HMPREF0733_10383.
- UDP-MurNAc + NAD <-> NADH + H+ + UDP-N-acetylglucosamine enolpyruvate in the cytosol. UDP-N-acetylmuramate:NADP+ oxidoreductase (EC 1.1.1.158, 1.3.1.98), encoded by rdn:HMPREF0733_10383.
- UDP-L-Ara4FN + H+ + Undecaprenylphosphate <-> Undecaprenyl phosphate alpha-L-Ara4FN + UDP in the cytosol. Udp-4-Deoxy-4-Formamido-L-Arabinose:Undecaprenyl-Phosphate 4-Deoxy-4-Formamido-L-Arabinosyltransferase (EC 2.4.2.-, 2.7.8.30), encoded by lil:LA_1603.
- D-Glucosamine phosphate <-> D-Glucosamine1-phosphate in the cytosol. Phosphoglucosamine Mutase (EC 5.4.2.10), encoded by rdn:HMPREF0733_10268.
- D-Glucosamine1-phosphate + Acetyl-CoA -> CoA + H+ + N-Acetyl-D-glucosamine1-phosphate in the cytosol. Glucosamine-1-Phosphate N-Acetyltransferase (EC 2.3.1.157), encoded by rdn:HMPREF0733_11413.
- N-Acetyl-D-glucosamine1-phosphate + UTP <-> PPi + UDP-N-acetylglucosamine in the cytosol. Udp-N-Acetylglucosamine Diphosphorylase (EC 2.7.7.23), encoded by rdn:HMPREF0733_11413.
- UDP-N-acetylglucosamine + Phosphoenolpyruvate -> UDP-N-acetylglucosamine enolpyruvate + Phosphate in the cytosol. Phosphoenolpyruvate:Udp-N-Acetyl-D-Glucosamine 1-Carboxyvinyl-Transferase (EC 2.5.1.7), encoded by rdn:HMPREF0733_12144.
- UDP-N-acetylglucosamine -> UDP-2-acetamido-2,6-dideoxy-beta-L-arabino-4-hexulose + H2O in the cytosol. Udp-N-Acetylglucosamine Hydro-Lyase (Inverting; Udp-2-Acetamido-2,6-Dideoxy-Beta-L-Arabino-Hexos-4-Ulose-Forming) (EC 4.2.1.115), encoded by mib:UY43_C0001G0711.